AGORA2 Escherichia coli KTE212, a genome-scale metabolic model of Escherichia coli KTE212: subsystems with one or two reactions

Zeatin biosynthesis
1. 2-Isopentenyl-diphosphate:ATP delta2-isopentenyltransferase
   ATP + Dimethylallyl diphosphate + H+ ⇌ Isopentenyladenosine-5-triphosphate + Diphosphate  (cytosol)
   Genes: WP_000764731.1 or A15Y_RS05605
2. 2-Isopentenyl-diphosphate:ADP delta2-isopentenyltransferase
   ADP + Dimethylallyl diphosphate + H+ ⇌ Isopnetenyladenosine-5-diphosphate + Diphosphate  (cytosol)
   Genes: A15Y_RS05605 or WP_000764731.1

Xylene degradation
1. 2-Methylbenzaldehyde: NADP+ Oxidoreductase
   2-Methylbenzaldehyde + H2O + NADP+ ⇌ 2-Methylbenzoic acid + 2 H+ + NADPH  (cytosol)
   Genes: WP_001544080.1

Carbon fixation pathways in prokaryotes
1. 3-Hydroxypropionyl-CoA hydro-lyase
   3-hydroxypropanoyl-CoA(4-) ⇌ H2O + acryloyl-CoA(4-)  (cytosol)
   Genes: (A15Y_RS09580 or A15Y_RS02365) or (WP_001069487.1 or A15Y_RS12230)

Glycine, serine and threonine metabolism
1. 2-Aminobut-2-enoate aminohydrolase (spontaneous)
   2-Aminobut-2-enoate + H2O ⇌ 2-Oxobutanoate + Ammonium  (cytosol)
   Genes: A15Y_RS11900

Atrazine degradation
1. biuret amidohydrolase
   Biuret + H2O ⇌ Allophanate + Ammonium  (cytosol)
   Genes: A15Y_RS05110 or WP_000114985.1
2. Biuret amidohydrolase
   Biuret + H2O + H+ ⇌ CO2 + Ammonium + Urea  (cytosol)
   Genes: WP_000114985.1 or A15Y_RS05110

Transport, extracellular
1. Benzamide diffusion extracellular to periplasm
   Benzamide [extracellular space] ⇌ Benzamide [periplasm]

C5-branched dibasic acid metabolism
1. (3S)-citryl-CoA oxaloacetate-lyase (acetyl-CoA-forming)
   (3S)-Citryl-CoA ⇌ Acetyl-CoA + H+ + Oxaloacetate  (cytosol)
   Genes: WP_000478706.1 or A15Y_RS16110

Oxidative phosphorylation
1. Cytochrome c peroxidase, EC 1.11.1.5
   2 Ferrocytochrome C + Hydrogen peroxide + 2 H+ → 2 Ferricytochrome c + 2 H2O  (cytosol)
   Genes: WP_001544167.1
2. Inorganic Diphosphatase, EC 3.6.1.1
   H2O + Diphosphate → H+ + 2 phosphate  (cytosol)
   Genes: WP_000055072.1 or A15Y_RS00235

Biosynthesis of siderophore group nonribosomal peptides
1. isochorismatase, EC 3.3.2.1
   H2O + Isochorismate → 2,3-Dihydro-2,3-dihydroxybenzoate + Pyruvate  (cytosol)
   Genes: A15Y_RS18510 or (WP_001543562.1 or WP_000891621.1)
2. 2,3-dihydro-2,3-dihydroxybenzoate dehydrogenase, EC 1.3.1.28
   2,3-Dihydro-2,3-dihydroxybenzoate + NAD+ ⇌ 2,3-Dihydroxybenzoate + H+ + NADH  (cytosol)
   Genes: A15Y_RS18505

Polyketide sugar unit biosynthesis
1. CDP-4-dehydro-3,6-dideoxy-D-glucose:NAD+ 3-oxydoreductase
   CDP-4-dehydro-3-6-dideoxy-D-glucose + H2O + NAD+ ⇌ CDP-4-dehydro-6-deoxy-D-glucose + H+ + NADH  (cytosol)
   Genes: WP_000643332.1
2. CDP-4-dehydro-3,6-dideoxy-D-glucose:NADP+ 3-oxydoreductase
   CDP-4-dehydro-3-6-dideoxy-D-glucose + H2O + NADP+ ⇌ CDP-4-dehydro-6-deoxy-D-glucose + H+ + NADPH  (cytosol)
   Genes: WP_000643332.1

Nicotine degradation
1. 2,3-Dimethylmalate pyruvate-lyase
   2,3-Dimethylmalate ⇌ Propionate + Pyruvate  (cytosol)
   Genes: WP_000639996.1

Diterpenoid biosynthesis
1. (Gibberellin-9),2-oxoglutarate:oxygen oxidoreductase (3beta-hydroxylating)
   2-Oxoglutarate + Gibberellin A9 + O2 ⇌ CO2 + Gibberellin A4 + Succinate  (cytosol)
   Genes: WP_000004051.1
2. (Gibberellin-20),2-oxoglutarate:oxygen oxidoreductase (3beta-hydroxylating)
   2-Oxoglutarate + Gibberellin 20 + O2 → CO2 + Gibberellin 1 + Succinate  (cytosol)
   Genes: WP_000004051.1

Heparan sulfate degradation
1. B-galactosidase (Lactulose)
   H2O + Lactulose → D-Fructose + D-Galactose  (cytosol)
   Genes: 1181758.3.3386_12.peg or 1181758.3.546_12.peg

tRNA Charging
1. glutamyl-tRNA reductase, EC 1.2.1.70
   L-Glutamyl-tRNA(Glu) + H+ + NADPH → L-Glutamate 1-semialdehyde + NADP+ + tRNA (Glu)  (cytosol)
   Genes: WP_001295619.1 or A15Y_RS15505
2. Glutamyl-tRNA synthetase, EC 6.1.1.17
   ATP + L-glutamate + tRNA (Glu) → AMP + L-Glutamyl-tRNA(Glu) + Diphosphate  (cytosol)
   Genes: A15Y_RS09375

Glycosphingolipid metabolism
1. Beta-Galactosidase, EC 3.2.1.23
   gibberellin A1(1-) + H2O → GA2 + D-Galactose  (cytosol)
   Genes: A15Y_RS19585

Arachidonic acid metabolism
1. Glutathione Peroxidase, EC 1.11.1.9
   5(S)-HPETE(1-) + 2 Reduced glutathione → 5(S)-HETE + Oxidized glutathione + H2O  (cytosol)
   Genes: WP_001154167.1 or A15Y_RS12915

Bile acid synthesis
1. Propanoyl Coenzyme A C-Acyltransferase cytosolic
   3a,7a-Dihydroxy-5b-24-oxocholestanoyl-CoA + CoA → chenodeoxycholoyl coenzyme a + Propanoyl-CoA  (cytosol)
   Genes: WP_001335915.1 or A15Y_RS19595
2. Alcohol Dehydrogenase Bile Acid Biosynthesis
   NAD+ + 5beta-cholestane-3alpha,7alpha,26-triol ⇌ H+ + NADH + 3alpha,7alpha-dihydroxy-5beta-cholestan-26-al  (cytosol)
   Genes: A15Y_RS19665 or A15Y_RS00065 or WP_000855625.1 or A15Y_RS03600 or A15Y_RS14350 or A15Y_RS15350

Taurine and hypotaurine metabolism
1. 3-Sulfoalanine Carboxy-Lyase, EC 4.1.1.15, 4.1.1.29
   L-cysteate(1-) + H+ → CO2 + Taurine  (cytosol)
   Genes: WP_001300904.1 or WP_001544281.1
2. L-arginine:taurine amidinotransferase
   L-arginine + Taurine ⇌ Ornithine + Taurocyamine  (cytosol)
   Genes: A15Y_RS21650 or A15Y_RS09110 or A15Y_RS01670 or A15Y_RS17425

Histone phosphorylation
1. [Protein]-L-serine epimerase
   Protein serine ⇌ [Protein]-D-serine  (cytosol)
   Genes: WP_000201819.1 or A15Y_RS01570
2. ATP:protein-L-histidine N(pi)-phosphotransferase
   ATP + Protein histidine → ADP + H+ + Protein N-pros-phosphohistidine  (cytosol)
   Genes: A15Y_RS09795 or A15Y_RS05910 or WP_000095707.1

Limonene and pinene degradation
1. cis-2-Methyl-5-isopropylhexa-2,5-dienal dehydrogenase
   cis-2-Methyl-5-isopropylhexa-2,5-dienal + H2O + NAD+ ⇌ cis-2-Methyl-5-isopropylhexa-2,5-dienoic acid + 2 H+ + NADH  (cytosol)
   Genes: A15Y_RS04380 or WP_000799956.1
2. trans-2-Methyl-5-isopropylhexa-2,5-dienal dehydrogenase
   H2O + NAD+ + trans-2-Methyl-5-isopropylhexa-2,5-dienal ⇌ 2 H+ + NADH + trans-2-Methyl-5-isopropylhexa-2,5-dienoic acid  (cytosol)
   Genes: A15Y_RS04380 or WP_000799956.1

Naphthalene degradation
1. Spore photoproduct lyase (EC 4.1.99.-)
   2-Methylnaphthalene + Fumarate → Naphthyl-2-methyl-succinic acid  (cytosol)
   Genes: WP_001076997.1
2. Acetyl-CoA:acetoacetyl-CoA transferase, alpha subunit (EC 2.8.3.8), EC 2.8.3.-
   Naphthyl-2-methyl-succinic acid + Succinyl-CoA ⇌ Naphthyl-2-methyl-succinyl-CoA + Succinate  (cytosol)
   Genes: (A15Y_RS10160 or A15Y_RS13000) and (A15Y_RS13000 or A15Y_RS10165)

D-Arginine and D-ornithine metabolism
1. Ornithine racemase
   Ornithine ⇌ D-ornithinium(1+)  (cytosol)
   Genes: A15Y_RS02365 or A15Y_RS09580

Cyanoamino acid metabolism
1. (Z)-phenylacetaldehyde-oxime hydro-lyase
   (Z)-Phenylacetaldehyde oxime ⇌ Benzyl cyanide + H2O  (cytosol)
   Genes: A15Y_RS15765 or A15Y_RS01150 or WP_001544266.1

CoA catabolism
1. (R)-Pantetheine Amidohydrolase, EC 3.5.1.92
   H2O + pantetheine → cysteaminium + (R)-Pantothenate  (cytosol)
   Genes: A15Y_RS12765 or WP_000368506.1
2. ATP:Pantothenate 4-Phosphotransferase, EC 2.7.1.33
   N-[(R)-pantothenoyl]-L-cysteinate + ATP ⇌ N-((R)-4-Phosphopantothenoyl)-L-cysteine + ADP + H+  (cytosol)
   Genes: A15Y_RS01545

Lipoate metabolism
1. RE1944, EC 2.3.1.65
   ATP + Lipoate ⇌ lipoyl-AMP(1-) + Diphosphate  (cytosol)
   Genes: A15Y_RS21760 or A15Y_RS21765

Isoquinoline alkaloid biosynthesis
1. (R)-reticuline:NADP+ oxidoreductase
   1,2-Dehydroreticulinium + NADPH ⇌ NADP+ + (R)-Reticuline  (cytosol)
   Genes: WP_001543740.1
2. S-Adenosyl-L-methionine:unsaturated-phospholipid methyltransferase
   S-Adenosyl-L-methionine + Phospholipid olefinic fatty acid ⇌ S-Adenosyl-L-homocysteine + H+ + Phospholipid methylene fatty acid  (cytosol)
   Genes: A15Y_RS02420

Carbon fixation in photosynthetic organisms
1. Sedoheptulose 1,7-bisphosphate 1-phosphohydrolase
   H2O + Sedoheptulose 1,7-bisphosphate → phosphate + Sedoheptulose 7-phosphate  (cytosol)
   Genes: A15Y_RS11110

Selenoamino acid metabolism
1. Se-Adenosylselenohomocysteine Hydrolase, EC 3.3.1.1
   H2O + Se-Adenosylselenohomocysteine → Adenosine + Selenohomocysteine  (cytosol)
   Genes: WP_000891621.1 or WP_001543562.1
2. Selenophosphate Synthase, EC 2.7.9.3
   ATP + H2O + Selenide → AMP + phosphate + Selenophosphate  (cytosol)
   Genes: A15Y_RS12660 or (WP_000371928.1 or WP_001300586.1)